alpha-Linolenic acid metabolism in Rhodopseudomonas palustris (strain DX-1)
Subsystem of Path2Models BMID000000141678, a genome-scale metabolic model of Rhodopseudomonas palustris (strain DX-1). It holds 7 reactions and 29 genes.
The model assigns no subsystems; reactions are grouped by the KEGG pathway of their KEGG reaction, so a group may be only a fragment of its pathway. Arrows are two-way because the pipeline did not curate directions.

- CoA + OPC4-3-ketoacyl-CoA ⇌ acetyl-CoA(4-) + jasmonoyl-CoA in the intracellular. R07899 (EC 2.3.1.16), encoded by MetaCyc_GHQR_989_MONOMER or MetaCyc_GHQR_1650_MONOMER or MetaCyc_GHQR_3866_MONOMER or MetaCyc_GHQR_4615_MONOMER. KEGG R07899.
- H2O + jasmonoyl-CoA ⇌ H(+) + CoA + (+)-7-iso-jasmonate in the intracellular. R07902 (EC 3.1.2.20, 3.2.1.-), encoded by MetaCyc_GHQR_361_MONOMER. KEGG R07902.
- CoA + OPC6-3-ketoacyl-CoA ⇌ acetyl-CoA(4-) + OPC4-CoA in the intracellular. R07895 (EC 2.3.1.16), encoded by MetaCyc_GHQR_989_MONOMER or MetaCyc_GHQR_1650_MONOMER or MetaCyc_GHQR_3866_MONOMER or MetaCyc_GHQR_4615_MONOMER. KEGG R07895.
- CoA + OPC8-3-ketoacyl-CoA ⇌ acetyl-CoA(4-) + OPC6-CoA in the intracellular. R07891 (EC 2.3.1.16), encoded by MetaCyc_GHQR_989_MONOMER or MetaCyc_GHQR_1650_MONOMER or MetaCyc_GHQR_3866_MONOMER or MetaCyc_GHQR_4615_MONOMER. KEGG R07891.
- H2O + OPC4-trans-2-enoyl-CoA ⇌ OPC4-3-hydroxyacyl-CoA in the intracellular. R07897 (EC 4.2.1.17, 4.2.1.74), encoded by MetaCyc_GHQR_142_MONOMER or MetaCyc_GHQR_144_MONOMER or MetaCyc_GHQR_224_MONOMER or MetaCyc_GHQR_259_MONOMER or MetaCyc_GHQR_1138_MONOMER or MetaCyc_GHQR_1563_MONOMER or MetaCyc_GHQR_1945_MONOMER or MetaCyc_GHQR_1952_MONOMER or MetaCyc_GHQR_1955_MONOMER or MetaCyc_GHQR_2161_MONOMER or MetaCyc_GHQR_2734_MONOMER or MetaCyc_GHQR_2772_MONOMER or MetaCyc_GHQR_3424_MONOMER or MetaCyc_GHQR_3758_MONOMER or MetaCyc_GHQR_3791_MONOMER or MetaCyc_GHQR_3811_MONOMER or MetaCyc_GHQR_3815_MONOMER or MetaCyc_GHQR_3818_MONOMER or MetaCyc_GHQR_3856_MONOMER or MetaCyc_GHQR_3863_MONOMER or MetaCyc_GHQR_4184_MONOMER or MetaCyc_GHQR_4259_MONOMER or MetaCyc_GHQR_4587_MONOMER or MetaCyc_GHQR_4605_MONOMER. KEGG R07897.
- H2O + OPC8-trans-2-enoyl-CoA ⇌ OPC8-3-hydroxyacyl-CoA in the intracellular. R07889 (EC 4.2.1.17, 4.2.1.74), encoded by MetaCyc_GHQR_142_MONOMER or MetaCyc_GHQR_144_MONOMER or MetaCyc_GHQR_224_MONOMER or MetaCyc_GHQR_259_MONOMER or MetaCyc_GHQR_1138_MONOMER or MetaCyc_GHQR_1563_MONOMER or MetaCyc_GHQR_1945_MONOMER or MetaCyc_GHQR_1952_MONOMER or MetaCyc_GHQR_1955_MONOMER or MetaCyc_GHQR_2161_MONOMER or MetaCyc_GHQR_2734_MONOMER or MetaCyc_GHQR_2772_MONOMER or MetaCyc_GHQR_3424_MONOMER or MetaCyc_GHQR_3758_MONOMER or MetaCyc_GHQR_3791_MONOMER or MetaCyc_GHQR_3811_MONOMER or MetaCyc_GHQR_3815_MONOMER or MetaCyc_GHQR_3818_MONOMER or MetaCyc_GHQR_3856_MONOMER or MetaCyc_GHQR_3863_MONOMER or MetaCyc_GHQR_4184_MONOMER or MetaCyc_GHQR_4259_MONOMER or MetaCyc_GHQR_4587_MONOMER or MetaCyc_GHQR_4605_MONOMER. KEGG R07889.
- H2O + OPC6-trans-2-enoyl-CoA ⇌ OPC6-3-hydroxyacyl-CoA in the intracellular. R07893 (EC 4.2.1.17, 4.2.1.74), encoded by MetaCyc_GHQR_142_MONOMER or MetaCyc_GHQR_144_MONOMER or MetaCyc_GHQR_224_MONOMER or MetaCyc_GHQR_259_MONOMER or MetaCyc_GHQR_1138_MONOMER or MetaCyc_GHQR_1563_MONOMER or MetaCyc_GHQR_1945_MONOMER or MetaCyc_GHQR_1952_MONOMER or MetaCyc_GHQR_1955_MONOMER or MetaCyc_GHQR_2161_MONOMER or MetaCyc_GHQR_2734_MONOMER or MetaCyc_GHQR_2772_MONOMER or MetaCyc_GHQR_3424_MONOMER or MetaCyc_GHQR_3758_MONOMER or MetaCyc_GHQR_3791_MONOMER or MetaCyc_GHQR_3811_MONOMER or MetaCyc_GHQR_3815_MONOMER or MetaCyc_GHQR_3818_MONOMER or MetaCyc_GHQR_3856_MONOMER or MetaCyc_GHQR_3863_MONOMER or MetaCyc_GHQR_4184_MONOMER or MetaCyc_GHQR_4259_MONOMER or MetaCyc_GHQR_4587_MONOMER or MetaCyc_GHQR_4605_MONOMER. KEGG R07893.